One subsystem of AGORA2 Barnesiella intestinihominis YIT 11860, a genome-scale metabolic model of Barnesiella intestinihominis YIT 11860, version 2.01: 22 reactions and 14 genes.

- 7,8-dihydroneopterin 3-triphosphate(4-) + 3 Water -> Dihydroneopterin + 2 proton + 3 hydrogenphosphate in the cytosol. alkaline phosphatase (Dihydroneopterin) (EC 3.1.3.1), no gene assigned. MetaNetX MNXR603.
- Dihydroneopterin -> 2-Amino-4-hydroxy-6-hydroxymethyl-7,8-dihydropteridine + glycolaldehyde in the cytosol. dihydroneopterin aldolase (EC 4.1.2.25), encoded by 742726.3.2385_7.peg. MetaNetX MNXR1567.
- 2-Amino-4-hydroxy-6-hydroxymethyl-7,8-dihydropteridine + 4-Aminobenzoate -> Dihydropteroate + Water in the cytosol. dihydropteroate synthase (EC 2.5.1.15), encoded by g.27473.CDS.659. MetaNetX MNXR1587.
- ATP + Dihydropteroate + L-glutamate -> ADP + 7,8-Dihydrofolate + proton + hydrogenphosphate in the cytosol. dihydrofolate synthase (EC 6.3.2.12), encoded by 742726.3.1733_11_19.peg. MetaNetX MNXR32670.
- 7,8-Dihydrofolate + Nicotinamide adenine dinucleotide phosphate <-> Folate + Nicotinamide adenine dinucleotide phosphate - reduced in the cytosol. dihydrofolate reductase (EC 1.5.1.3), encoded by g.27473.CDS.2181. MetaNetX MNXR2269.
- 7,8-Dihydrofolate + proton + Nicotinamide adenine dinucleotide phosphate - reduced <-> Nicotinamide adenine dinucleotide phosphate + 5,6,7,8-Tetrahydrofolate in the cytosol. Dihydrofolate Reductase (EC 1.5.1.3), encoded by 742726.3.2544_12.peg. Rhea 15012; KEGG R00939; MetaNetX MNXR97401.
- ATP + L-glutamate + 5,6,7,8-Tetrahydrofolate -> ADP + proton + hydrogenphosphate + Tetrahydrofolyl-[Glu](2) in the cytosol. TetrahydrofolateL-glutamate gamma-ligase (ADP-forming) (EC 6.3.2.17), encoded by 742726.3.1733_11_19.peg. MetaNetX MNXR82872.
- ATP + Formate + 5,6,7,8-Tetrahydrofolate -> 10-Formyltetrahydrofolate + ADP + hydrogenphosphate in the cytosol. Formate-Tetrahydrofolate Ligase (EC 6.3.2.17), encoded by g.27473.CDS.1399. MetaNetX MNXR2319.
- 10-Formyltetrahydrofolate + ATP + 4 L-glutamate -> 10-formyltetrahydrofolate-[Glu](5) + ADP + 3 Water + proton + hydrogenphosphate in the cytosol. Folylpolyglutamate Synthetase (10Fthf) (EC 6.3.2.17), encoded by g.27473.CDS.1322 and g.27473.CDS.1322. MetaNetX MNXR81305.
- Water + 5,10-Methenyltetrahydrofolate <-> 10-Formyltetrahydrofolate + proton in the cytosol. Methenyltetrahydrofolate Cyclohydrolase (EC 3.5.4.9), encoded by (g.27473.CDS.947 and g.27473.CDS.947) or g.27473.CDS.1399. Rhea 23703; KEGG R01655; MetaNetX MNXR101748.
- 2-Amino-4-hydroxy-6-hydroxymethyl-7,8-dihydropteridine + ATP -> 2-Amino-4-hydroxy-6-hydroxymethyl-7,8-dihydropteridine diphosphate + AMP + proton in the cytosol. 2-amino-4-hydroxy-6-hydroxymethyldihydropteridine diphosphokinase (EC 2.7.6.3), encoded by 742726.3.2665.peg. MetaNetX MNXR55638.
- 2-Amino-4-hydroxy-6-hydroxymethyl-7,8-dihydropteridine diphosphate + 4-Aminobenzoate -> Dihydropteroate + Diphosphate in the cytosol. dihydropteroate synthase (EC 2.5.1.15), encoded by 742726.3.650.peg. MetaNetX MNXR69004.
- meso-2,6-Diaminoheptanedioate + Water + Nicotinamide adenine dinucleotide phosphate <-> proton + L-2-Amino-6-oxopimelate + Nicotinamide adenine dinucleotide phosphate - reduced + Ammonium in the cytosol. Meso-diaminopimelate D-dehydrogenase (EC 1.4.1.16), encoded by 742726.3.1656.peg. MetaNetX MNXR93769.
- 7,8-dihydroneopterin 3-triphosphate(4-) + Water -> Dihydroneopterin monophosphate + proton + Diphosphate in the cytosol. Dihydroneopterin triphosphate pyrophosphatase (EC 3.6.1.-), no gene assigned. MetaNetX MNXR1717.
- Dihydroneopterin monophosphate + Water -> Dihydroneopterin + hydrogenphosphate in the cytosol. Dihydroneopterin monophosphate dephosphorylase (EC 3.6.1.-), no gene assigned. MetaNetX MNXR1716.
- 5-formyltetrahydrofolate(2-) + ATP -> ADP + 5,10-Methenyltetrahydrofolate + hydrogenphosphate in the cytosol. 5-Formethyltetrahydrofolate Cyclo-Ligase (EC 6.3.3.2), encoded by g.27473.CDS.1852. Rhea 10491; KEGG R02301; MetaNetX MNXR99668.
- 5,10-Methylenetetrahydrofolate + Nicotinamide adenine dinucleotide phosphate <-> 5,10-Methenyltetrahydrofolate + Nicotinamide adenine dinucleotide phosphate - reduced in the cytosol. Methylenetetrahydrofolate Dehydrogenase (NADP) (EC 1.5.1.5), encoded by g.27473.CDS.947 and g.27473.CDS.947. Rhea 22815; KEGG R01220; MetaNetX MNXR101749.
- 5-Methyltetrahydrofolate + Nicotinamide adenine dinucleotide phosphate <-> 2 proton + 5,10-Methylenetetrahydrofolate + Nicotinamide adenine dinucleotide phosphate - reduced in the cytosol. methylenetetrahydrofolate reductase NADPH2 (EC 1.5.1.20), encoded by g.27473.CDS.1190. MetaNetX MNXR3645.
- GTP + Water -> Formamidopyrimidine nucleoside triphosphate in the cytosol. GTP 7, 8-8, 9-Dihydrolase (EC 3.5.4.16), encoded by g.27473.CDS.184. MetaNetX MNXR2834.
- Formamidopyrimidine nucleoside triphosphate + Water -> 2,5-Diaminopyrimidine nucleoside triphosphate + Formate + proton in the cytosol. Formamidopyrimidine Nucleoside Triphosphate 7, 8-8, 9-Dihydrolase (EC 3.5.4.16), encoded by g.27473.CDS.184. MetaNetX MNXR85297.
- 2,5-Diaminopyrimidine nucleoside triphosphate -> 2,5-Diamino-6-(5-triphosphoryl-3,4-trihydroxy-2-oxopentyl)- amino-4-oxopyrimidine in the cytosol. GTP 7, 8-8, 9-Dihydrolase (EC 3.5.4.16), encoded by g.27473.CDS.184. MetaNetX MNXR74388.
- 7,8-dihydroneopterin 3-triphosphate(4-) + Water -> 2,5-Diamino-6-(5-triphosphoryl-3,4-trihydroxy-2-oxopentyl)- amino-4-oxopyrimidine in the cytosol. 2-Amino-4-Hydroxy-6- (Erythro-1, 2, 3-Trihydroxypropyl) Dihydropteridine Triphosphate 7, 8-8, 9-Dihydrolase (EC 3.5.4.16), encoded by g.27473.CDS.184. MetaNetX MNXR74304.

Genes: 742726.3.1656.peg, g.27473.CDS.2181, 742726.3.2544_12.peg, 742726.3.1733_11_19.peg, 742726.3.2385_7.peg, g.27473.CDS.659, 742726.3.650.peg, g.27473.CDS.1322, g.27473.CDS.1852, g.27473.CDS.1399, 742726.3.2665.peg, g.27473.CDS.1190, g.27473.CDS.947, g.27473.CDS.184

Subsystem: Folate metabolism